One subsystem of Nostoc-punctiforme (paromita98/RECONSTRUCTION-OF-GENOME-SCALE-METABOLIC-MODEL), a genome-scale metabolic model of Nostoc punctiforme: 9 reactions and 2 genes.

reaction | equation | compartment | EC | gene rule | PMID
L-Tryptophan:2-oxoglutarate aminotransferase | 2-Oxoglutarate + L-Tryptophan ⇌ L-Glutamate + Indolepyruvate | cytosol | 2.6.1.1, 2.6.1.57, 2.6.1.27 | NC_010628_1_241149_239992 | -
5-Hydroxy-L-tryptophan:2-oxoglutarate aminotransferase | 2-Oxoglutarate + 5-Hydroxy-L-tryptophan ⇌ L-Glutamate + 5-Hydroxyindolepyruvate | cytosol | 2.6.1.1, 2.6.1.57, 2.6.1.27 | NC_010628_1_241149_239992 | -
Indolelactate:NAD+ oxidoreductase | NAD + Indolelactate ⇌ H+ + NADH + Indolepyruvate | cytosol | 1.1.1.110, 1.1.1.222 | NC_010628_1_3142338_3143318 | -
Phenyllactate:NAD+ oxidoreductase | NAD + PLCT ⇌ H+ + NADH + Phenylpyruvate | cytosol | 1.1.1.110, 1.1.1.222 | NC_010628_1_3142338_3143318 | -
Phenyllactate:NADP+ oxidoreductase | NADP + PLCT ⇌ H+ + NADPH + Phenylpyruvate | cytosol | 1.1.1.110, 1.1.1.222 | NC_010628_1_3142338_3143318 | -
4-hydroxyphenyllactate:NAD+ oxidoreductase | NAD + HPL ⇌ H+ + NADH + p-hydroxyphenylpyruvate | cytosol | 1.1.1.110, 1.1.1.222 | NC_010628_1_3142338_3143318 | -
(R)-3-(4-hydroxyphenyl)lactate:NAD+ 2-oxidoreductase | NAD + (R)-3-(4-Hydroxyphenyl)lactate ⇌ H+ + NADH + p-hydroxyphenylpyruvate | cytosol | 1.1.1.110, 1.1.1.222 | NC_010628_1_3142338_3143318 | -
4-Hydroxyphenyllactate:NADP+ oxidoreductase | NADP + HPL ⇌ H+ + NADPH + p-hydroxyphenylpyruvate | cytosol | 1.1.1.110, 1.1.1.222 | NC_010628_1_3142338_3143318 | -
(R)-3-(4-hydroxyphenyl)lactate:NADP+ 2-oxidoreductase | NADP + (R)-3-(4-Hydroxyphenyl)lactate ⇌ H+ + NADPH + p-hydroxyphenylpyruvate | cytosol | 1.1.1.110, 1.1.1.222 | NC_010628_1_3142338_3143318 | -

Subsystem: L-tryptophan degradation IV (via indole-3-lactate)